Peptidoglycan Biosynthesis in Dehalococcoides mccartyi 195
Subsystem of Dehalococcoides_ethenogenes_195_SEED_model (yw595/SEED), a genome-scale metabolic model of Dehalococcoides mccartyi 195. It holds 3 reactions and 2 genes.
The model file names no subsystems; reactions are grouped by the subsystem or pathway that their identifiers have in BiGG, VMH, KEGG or MetaCyc, so a group may be only a fragment of its pathway.

reaction | equation | compartment | EC | gene rule | PMID
Undecaprenyl-diphospho-N-acetylmuramoyl-(N-acetylglucosamine)- | ATP + NH3 + Undecaprenyl-diphospho-N-acetylmuramoyl--N-acetylglucosamine-L-ala-D-glu-meso-2-6-diaminopimeloyl-D-ala-D-ala -> ADP + Phosphate + H+ + Undecaprenyl-diphospho-N-acetylmuramoyl-(N-acetylglucosamine)-L-alanyl-D-glutaminyl-meso-2,6-diaminopimeloyl-D-alanyl-D-alanine | cytosol | 6.3.1.2 | peg.1022 | -
Undecaprenyl-diphospho-N-acetylmuramoyl-(N-acetylglucosamine)- | ATP + NH3 + Undecaprenyl-diphospho-N-acetylmuramoyl-(N-acetylglucosamine)-L-alanyl-gamma-D-glutamyl-L-lysyl-D-alanyl-D-alanine -> ADP + Phosphate + H+ + Undecaprenyl-diphospho-N-acetylmuramoyl-(N-acetylglucosamine)-L-alanyl-D-isoglutaminyl-L-lysyl-D-alanyl-D-alanine | cytosol | 6.3.1.2 | peg.1022 | -
D-AlanineD-Alanine ligase (ADP-forming) | ATP + 2 D-Alanine -> ADP + Phosphate + H+ + Ala-Ala | cytosol | 6.3.2.4 | peg.622 | -